AGORA2 Campylobacter coli 2698: Fructose and mannose metabolism
Organism: Campylobacter coli 2698
7 reactions and 6 genes.

1. D-Fructose 1-Phosphate D-Glyceraldehyde-3-Phosphate-Lyase (FBA2), EC 4.1.2.13
   D-Fructose 1-phosphate <=> Dihydroxyacetone phosphate + D-Glyceraldehyde  (cytosol)
   Genes: CCO117_RS05935

2. L-fuculose 1-phosphate aldolase (FCLPA), EC 4.1.2.17
   L-Fuculose 1-phosphate <=> Dihydroxyacetone phosphate + (S)-lactaldehyde  (cytosol)

3. L-fucose isomerase (FCI), EC 5.3.1.25
   L-fucose <=> L-fuculose  (cytosol)

4. L-fuculokinase (FCLK), EC 2.7.1.51
   ATP + L-fuculose => ADP + L-Fuculose 1-phosphate + proton  (cytosol)

5. Phosphomannomutase (PMANM), EC 5.4.2.8
   D-Mannose 1-phosphate <=> D-Mannose 6-phosphate  (cytosol)
   Genes: CCO117_RS06415

6. salicylaldehyde:NAD+ oxidoreductase (SCALDOR)
   Water + Nicotinamide adenine dinucleotide + Salicylaldehyde <=> 2 proton + Nicotinamide adenine dinucleotide - reduced + Salicylic acid, o-Hydroxybenzoic acid  (cytosol)
   Genes: WP_002783302.1 or CCO117_RS03320

7. xylose isomerase (XYLI2), EC 5.3.1.5
   D-glucose <=> D-Fructose  (cytosol)
   Genes: WP_002798730.1 or CCO117_RS06610